Pathway: Metabolic pathways - Burkholderia multivorans ATCC 17616 (Tohoku) (part 9 of 10)
KEGG pathway bmj01100
Organism: Burkholderia multivorans ATCC 17616 (Tohoku) (Prokaryotes > Bacteria > Betaproteobacteria > Burkholderia)
Genes are placed on KEGG's reference pathway by orthology. The organism may not use every step.

Further reactions:
- Ethanol <=> Acetaldehyde. Ethanol + NADP+ <=> Acetaldehyde + NADPH + H+ (R00746, EC 1.1.1.2). Catalysed by alcohol dehydrogenase (NADP+): adh (BMULJ_00130), adh (BMULJ_03716).
- Ethanol <=> Acetaldehyde. Ethanol + NAD+ <=> Acetaldehyde + NADH + H+ (R00754, EC 1.1.1.1). Catalysed by alcohol dehydrogenase: adh; S-(hydroxymethyl)glutathione dehydrogenase / alcohol dehydrogenase: adhC; alcohol dehydrogenase, propanol-preferring: adh.
- Mannitol <=> D-Fructose. Mannitol + NAD+ <=> D-Fructose + NADH + H+ (R00868, EC 1.1.1.11). Catalysed by D-arabinitol 4-dehydrogenase: mtlK (BMULJ_02548).
- D-Sorbitol <=> D-Fructose. D-Sorbitol + NAD+ <=> D-Fructose + NADH + H+ (R00875, EC 1.1.1.-). Catalysed by galactitol 2-dehydrogenase / sorbitol dehydrogenase: gutB.
- D-Ribose <=> D-Ribose 5-phosphate. ATP + D-Ribose <=> ADP + D-Ribose 5-phosphate (R01051, EC 2.7.1.15). Catalysed by ribokinase: rbsK (BMULJ_01615).
- ADP-ribose <=> D-Ribose 5-phosphate. ADP-ribose + H2O <=> AMP + D-Ribose 5-phosphate (R01054, EC 3.6.1.13, 3.6.1.-). Catalysed by ADP-ribose diphosphatase: nudF (BMULJ_02220).
- O-Acetyl-L-homoserine <=> L-Homocysteine. O-Acetyl-L-homoserine + Hydrogen sulfide <=> L-Homocysteine + Acetate (R01287, EC 2.5.1.49). Catalysed by O-acetylhomoserine (thiol)-lyase: metY.
- Phenyllactate <=> Phenylpyruvate. Phenyllactate + NAD+ <=> Phenylpyruvate + NADH + H+ (R01370, EC 1.1.1.237). Catalysed by hydroxycarboxylate dehydrogenase B: ybiC (BMULJ_04813).
- Phenyllactate <=> Phenylpyruvate. Phenyllactate + NADP+ <=> Phenylpyruvate + NADPH + H+ (R01371, EC 1.1.1.237). Catalysed by hydroxycarboxylate dehydrogenase B: ybiC.
- Acyl-[acyl-carrier protein] <=> trans-2,3-Dehydroacyl-[acyl-carrier protein]. Acyl-[acyl-carrier protein] + NADP+ <=> trans-2,3-Dehydroacyl-[acyl-carrier protein] + NADPH + H+ (R01404, EC 1.3.1.10). Catalysed by enoyl-[acyl-carrier protein] reductase I: fabI.
- 5-Methylcytosine <=> Thymine. 5-Methylcytosine + H2O <=> Thymine + Ammonia (R01411, EC 3.5.4.1). Catalysed by cytosine/creatinine deaminase: codA.
- D-Xylose <=> D-Xylonolactone. D-Xylose + NAD+ <=> D-Xylonolactone + NADH + H+ (R01429, EC 1.1.1.175). Catalysed by D-xylose 1-dehydrogenase: BMULJ_00476.
- D-Xylonate <=> 2-Dehydro-3-deoxy-D-xylonate. D-Xylonate <=> 2-Dehydro-3-deoxy-D-xylonate + H2O (R02429, EC 4.2.1.82). Catalysed by xylonate dehydratase: ilvD (BMULJ_03927).
- D-Xylose <=> D-Xylulose (R01432, EC 5.3.1.5). Catalysed by xylose isomerase: xylA.
- Cob(I)alamin <=> Cobamide coenzyme. ATP + Cob(I)alamin <=> Triphosphate + Cobamide coenzyme (R01492, EC 2.5.1.17). Catalysed by cob(I)alamin adenosyltransferase: cobO; cob(I)alamin adenosyltransferase: cobO.
- Deoxycytidine <=> dCMP. dCMP + H2O <=> Deoxycytidine + Orthophosphate (R01664, EC 3.1.3.5). Catalysed by 5'/3'-nucleotidase: surE.
- Pyridoxal <=> Pyridoxine. Pyridoxine + NADP+ <=> Pyridoxal + NADPH + H+ (R01708, EC 1.1.1.65). Catalysed by pyridoxine 4-dehydrogenase: tas2 (BMULJ_01266).
- Pyridoxal <=> Pyridoxamine. Pyridoxamine + H2O + Oxygen <=> Pyridoxal + Ammonia + Hydrogen peroxide (R01710, EC 1.4.3.5). Catalysed by pyridoxamine 5'-phosphate oxidase: pdxH.
- Pyridoxal <=> Pyridoxine. Pyridoxine + Oxygen <=> Pyridoxal + Hydrogen peroxide (R01711, EC 1.4.3.5). Catalysed by pyridoxamine 5'-phosphate oxidase: pdxH.
- (R)-S-Lactoylglutathione <=> (R)-Lactate. (R)-S-Lactoylglutathione + H2O <=> Glutathione + (R)-Lactate (R01736, EC 3.1.2.6). Catalysed by hydroxyacylglutathione hydrolase: gloB (BMULJ_01210), gloB (BMULJ_03070).
- 2-Keto-D-gluconic acid <=> D-Gluconic acid. D-Gluconic acid + NADP+ <=> 2-Keto-D-gluconic acid + NADPH + H+ (R01739, EC 1.1.1.215). Catalysed by glyoxylate/hydroxypyruvate/2-ketogluconate reductase: gyaR, BMULJ_01714.
- 2-Keto-D-gluconic acid <=> D-Gluconic acid. D-Gluconic acid + FAD <=> 2-Keto-D-gluconic acid + FADH2 (R01741, EC 1.1.99.3). Catalysed by gluconate 2-dehydrogenase alpha chain: BMULJ_04125; gluconate 2-dehydrogenase gamma chain: BMULJ_04124; gluconate 2-dehydrogenase (acceptor) , cytochrome c subunit: cccA (BMULJ_04126), cccA (BMULJ_04290).
- O-Acetyl-L-homoserine <=> L-Homoserine. Acetyl-CoA + L-Homoserine <=> CoA + O-Acetyl-L-homoserine (R01776, EC 2.3.1.31). Catalysed by homoserine O-acetyltransferase/O-succinyltransferase: metX.
- Quinate <=> 3-Dehydroquinate. Quinate + NAD+ <=> 3-Dehydroquinate + NADH + H+ (R01872, EC 1.1.1.24). Catalysed by quinate/shikimate dehydrogenase (NAD+): aroE.
- D-Glucosamine <=> D-Glucosamine 6-phosphate. ATP + D-Glucosamine <=> ADP + D-Glucosamine 6-phosphate (R01961, EC 2.7.1.8). Catalysed by glucosamine kinase: nagK (BMULJ_03109).
- O-Acetyl-L-homoserine <=> L-Homocysteine. O-Acetyl-L-homoserine + Thiosulfate + Thioredoxin + H+ <=> L-Homocysteine + Sulfite + Thioredoxin disulfide + Acetate (R02026). Catalysed by O-acetylhomoserine (thiol)-lyase: metY.
- Imidazole-4-acetaldehyde <=> Imidazole-4-acetate. Imidazole-4-acetaldehyde + NAD+ + H2O <=> Imidazole-4-acetate + NADH + H+ (R04065, EC 1.2.1.3). Catalysed by aldehyde dehydrogenase (NAD+): BMULJ_01737, BMULJ_02384, betB, BMULJ_05456, BMULJ_05513.
- Nicotinamide-beta-riboside <=> Nicotinamide D-ribonucleotide. Nicotinamide D-ribonucleotide + H2O <=> Nicotinamide-beta-riboside + Orthophosphate (R02323, EC 3.1.3.5). Catalysed by 5'/3'-nucleotidase: surE.
- Nicotinamide D-ribonucleotide <=> NAD+. ATP + Nicotinamide D-ribonucleotide <=> Diphosphate + NAD+ (R00137, EC 2.7.7.18). Catalysed by nicotinate-nucleotide adenylyltransferase: nadD.
- Nicotinamide D-ribonucleotide <=> Nicotinate D-ribonucleotide. Nicotinamide D-ribonucleotide + H2O <=> Nicotinate D-ribonucleotide + Ammonia (R02322, EC 3.5.1.42). Catalysed by nicotinamide-nucleotide amidase: cinA (BMULJ_00480).
- 2,4-Diketo-3-deoxy-L-fuconate <=> (S)-Lactate. 2,4-Diketo-3-deoxy-L-fuconate + H2O <=> (S)-Lactate + Pyruvate (R10691, EC 3.7.1.26). Catalysed by 2,4-didehydro-3-deoxy-L-rhamnonate hydrolase: BMULJ_04921, BMULJ_05715.
- Deoxyuridine <=> dUMP. dUMP + H2O <=> Deoxyuridine + Orthophosphate (R02102, EC 3.1.3.5). Catalysed by 5'/3'-nucleotidase: surE.
- (R)-Lactaldehyde <=> Methylglyoxal. (R)-Lactaldehyde + NAD+ <=> Methylglyoxal + NADH + H+ (R02527, EC 1.1.1.79). Catalysed by glyoxylate/hydroxypyruvate reductase: serA.
- (R)-S-Lactoylglutathione <=> Methylglyoxal. (R)-S-Lactoylglutathione <=> Glutathione + Methylglyoxal (R02530, EC 4.4.1.5). Catalysed by lactoylglutathione lyase: gloA (BMULJ_02668).
- beta-D-Fructose 6-phosphate <=> alpha-D-Glucose 6-phosphate. alpha-D-Glucose 6-phosphate <=> beta-D-Fructose 6-phosphate (R02740, EC 5.3.1.9). Catalysed by glucose-6-phosphate isomerase: pgi.
- 2-Deoxy-D-ribose 5-phosphate <=> Deoxyribose. 2-Deoxy-D-ribose 5-phosphate + ADP <=> Deoxyribose + ATP (R02750, EC 2.7.1.15). Catalysed by ribokinase: rbsK.
- 3-Oxoacyl-[acyl-carrier protein] <=> (3R)-3-Hydroxyacyl-[acyl-carrier protein]. (3R)-3-Hydroxyacyl-[acyl-carrier protein] + NADP+ <=> 3-Oxoacyl-[acyl-carrier protein] + NADPH + H+ (R02767, EC 1.1.1.100). Catalysed by 3-oxoacyl-[acyl-carrier protein] reductase: fabG, BMULJ_02353, BMULJ_03429, BMULJ_04753.
- (3R)-3-Hydroxyacyl-[acyl-carrier protein] <=> trans-2,3-Dehydroacyl-[acyl-carrier protein]. (3R)-3-Hydroxyacyl-[acyl-carrier protein] <=> trans-2,3-Dehydroacyl-[acyl-carrier protein] + H2O (R10208, EC 4.2.1.59). Catalysed by 3-hydroxyacyl-[acyl-carrier-protein] dehydratase: fabZ.
- UDP-N-acetylmuramoyl-L-alanine <=> UDP-N-acetylmuramoyl-L-alanyl-D-glutamate. ATP + UDP-N-acetylmuramoyl-L-alanine + D-Glutamate <=> ADP + Orthophosphate + UDP-N-acetylmuramoyl-L-alanyl-D-glutamate (R02783, EC 6.3.2.9). Catalysed by UDP-N-acetylmuramoylalanine--D-glutamate ligase: murD (BMULJ_00400).
- UDP-N-acetylmuramoyl-L-alanyl-gamma-D-glutamyl-L-lysine <=> UDPMurNAc(oyl-L-Ala-D-gamma-Glu-L-Lys-D-Ala-D-Ala). ATP + UDP-N-acetylmuramoyl-L-alanyl-gamma-D-glutamyl-L-lysine + D-Alanyl-D-alanine <=> ADP + Orthophosphate + UDPMurNAc(oyl-L-Ala-D-gamma-Glu-L-Lys-D-Ala-D-Ala) (R04573, EC 6.3.2.10). Catalysed by UDP-N-acetylmuramoyl-tripeptide--D-alanyl-D-alanine ligase: murF.
- UDPMurNAc(oyl-L-Ala-D-gamma-Glu-L-Lys-D-Ala-D-Ala) <=> MurAc(oyl-L-Ala-D-gamma-Glu-L-Lys-D-Ala-D-Ala)-diphospho-undecaprenol. UDPMurNAc(oyl-L-Ala-D-gamma-Glu-L-Lys-D-Ala-D-Ala) + di-trans,poly-cis-Undecaprenyl phosphate <=> UMP + MurAc(oyl-L-Ala-D-gamma-Glu-L-Lys-D-Ala-D-Ala)-diphospho-undecaprenol (R05629, EC 2.7.8.13). Catalysed by phospho-N-acetylmuramoyl-pentapeptide-transferase: mraY.
- MurAc(oyl-L-Ala-D-gamma-Glu-L-Lys-D-Ala-D-Ala)-diphospho-undecaprenol <=> Undecaprenyl-diphospho-N-acetylmuramoyl-(N-acetylglucosamine)-L-alanyl-gamma-D-glutamyl-L-lysyl-D-alanyl-D-alanine. MurAc(oyl-L-Ala-D-gamma-Glu-L-Lys-D-Ala-D-Ala)-diphospho-undecaprenol + UDP-N-acetyl-alpha-D-glucosamine <=> Undecaprenyl-diphospho-N-acetylmuramoyl-(N-acetylglucosamine)-L-alanyl-gamma-D-glutamyl-L-lysyl-D-alanyl-D-alanine + UDP (R05662, EC 2.4.1.227). Catalysed by UDP-N-acetylglucosamine--N-acetylmuramyl-(pentapeptide) pyrophosphoryl-undecaprenol N-acetylglucosamine transferase: murG.
- XTP <=> Xanthosine 5'-phosphate. XTP + H2O <=> Xanthosine 5'-phosphate + Diphosphate (R02720, EC 3.6.1.66). Catalysed by XTP/dITP diphosphohydrolase: ham1.
- D-Sorbitol <=> L-Sorbose. D-Sorbitol + FAD <=> FADH2 + L-Sorbose (R02925, EC 1.1.99.21). Catalysed by D-sorbitol/glycerol dehydrogenase (acceptor) large subunit: gutB.
- Pantetheine <=> Pantetheine 4'-phosphate. ATP + Pantetheine <=> ADP + Pantetheine 4'-phosphate (R02971, EC 2.7.1.33). Catalysed by type III pantothenate kinase: baf.
- UDP-N-acetylmuramoyl-L-alanine <=> UDP-N-acetylmuramate. ATP + UDP-N-acetylmuramate + L-Alanine <=> ADP + Orthophosphate + UDP-N-acetylmuramoyl-L-alanine (R03193, EC 6.3.2.8). Catalysed by UDP-N-acetylmuramate--alanine ligase: murC (BMULJ_00403).
- 4-Trimethylammoniobutanal <=> 4-Trimethylammoniobutanoate. 4-Trimethylammoniobutanal + NAD+ + H2O <=> 4-Trimethylammoniobutanoate + NADH + H+ (R03283, EC 1.2.1.3). Catalysed by aldehyde dehydrogenase (NAD+): BMULJ_01737, BMULJ_02384, betB, BMULJ_05456, BMULJ_05513.
- 3-Hydroxyphenylacetate <=> 3,4-Dihydroxyphenylacetate. 3-Hydroxyphenylacetate + Oxygen + NADH + H+ <=> 3,4-Dihydroxyphenylacetate + NAD+ + H2O (R03299, EC 1.14.14.9). Catalysed by flavin reductase (NADH): hpaC.
- 2-Carboxy-2,5-dihydro-5-oxofuran-2-acetate <=> 3-Carboxy-cis,cis-muconate (R03307, EC 5.5.1.2). Catalysed by 3-carboxy-cis,cis-muconate cycloisomerase: purB (BMULJ_03235).
- 3-Carboxy-cis,cis-muconate <=> 3,4-Dihydroxybenzoate. 3,4-Dihydroxybenzoate + Oxygen <=> 3-Carboxy-cis,cis-muconate (R01631, EC 1.13.11.3). Catalysed by protocatechuate 3,4-dioxygenase, alpha subunit: pcaG (BMULJ_04088); protocatechuate 3,4-dioxygenase, beta subunit: pcaH (BMULJ_04089).
- (R)-3-(4-Hydroxyphenyl)lactate <=> 3-(4-Hydroxyphenyl)pyruvate. (R)-3-(4-Hydroxyphenyl)lactate + NAD+ <=> 3-(4-Hydroxyphenyl)pyruvate + NADH + H+ (R03337, EC 1.1.1.237). Catalysed by hydroxycarboxylate dehydrogenase B: ybiC.
- (R)-3-(4-Hydroxyphenyl)lactate <=> 3-(4-Hydroxyphenyl)pyruvate. (R)-3-(4-Hydroxyphenyl)lactate + NADP+ <=> 3-(4-Hydroxyphenyl)pyruvate + NADPH + H+ (R03339, EC 1.1.1.237). Catalysed by hydroxycarboxylate dehydrogenase B: ybiC.
- 2-Carboxy-2,5-dihydro-5-oxofuran-2-acetate <=> 2-Oxo-2,3-dihydrofuran-5-acetate. 2-Carboxy-2,5-dihydro-5-oxofuran-2-acetate <=> 2-Oxo-2,3-dihydrofuran-5-acetate + CO2 (R03470, EC 4.1.1.44). Catalysed by 4-carboxymuconolactone decarboxylase: pcaC (BMULJ_01813), pcaC (BMULJ_03237), pcaC (BMULJ_03471), pcaC (BMULJ_04011), pcaC (BMULJ_05406).
- 2',3'-Cyclic AMP <=> 3'-AMP. 2',3'-Cyclic AMP + H2O <=> 3'-AMP (R03537, EC 3.1.4.16). Catalysed by 2',3'-cyclic-nucleotide 2'-phosphodiesterase / 3'-nucleotidase: cpdB (BMULJ_02852).
- 3'-AMP <=> Adenosine. 3'-AMP + H2O <=> Adenosine + Orthophosphate (R01562, EC 3.1.3.6). Catalysed by 2',3'-cyclic-nucleotide 2'-phosphodiesterase / 3'-nucleotidase: cpdB; 5'/3'-nucleotidase: surE.
- 2',3'-Cyclic UMP <=> 3'-UMP. 2',3'-Cyclic UMP + H2O <=> 3'-UMP (R03538, EC 3.1.4.16). Catalysed by 2',3'-cyclic-nucleotide 2'-phosphodiesterase / 3'-nucleotidase: cpdB.
- 3'-UMP <=> Uridine. 3'-UMP + H2O <=> Uridine + Orthophosphate (R01877, EC 3.1.3.6). Catalysed by 2',3'-cyclic-nucleotide 2'-phosphodiesterase / 3'-nucleotidase: cpdB; 5'/3'-nucleotidase: surE.
- Carbamate <=> Carbamoyl phosphate. ATP + Carbamate <=> ADP + Carbamoyl phosphate (R01395, EC 6.3.5.5). Catalysed by carbamoyl-phosphate synthase large subunit: carB; carbamoyl-phosphate synthase small subunit: carA.
- Hydrogen selenide <=> Selenophosphoric acid. ATP + Hydrogen selenide + H2O <=> AMP + Selenophosphoric acid + Orthophosphate (R03595, EC 2.7.9.3). Catalysed by selenide, water dikinase: selD (BMULJ_05159).
- Selenophosphoric acid <=> L-Selenocysteinyl-tRNA(Sec). L-Seryl-tRNA(Sec) + Selenophosphoric acid <=> L-Selenocysteinyl-tRNA(Sec) + Orthophosphate (R08219, EC 2.9.1.1). Catalysed by L-seryl-tRNA(Ser) seleniumtransferase: selA (BMULJ_03917).
- Glutaminyl-tRNA <=> L-Glutamine. ATP + L-Glutamine + tRNA(Gln) <=> AMP + Diphosphate + Glutaminyl-tRNA (R03652, EC 6.1.1.18). Catalysed by glutaminyl-tRNA synthetase: glnS (BMULJ_01331).
- 2-Dehydro-3-deoxy-L-fuconate <=> L-Fuconate. L-Fuconate <=> 2-Dehydro-3-deoxy-L-fuconate + H2O (R03688, EC 4.2.1.68). Catalysed by L-fuconate dehydratase: BMULJ_04920.
- Phylloquinone <=> Phylloquinol. Phylloquinone + NADH + H+ <=> Phylloquinol + NAD+ (R03816, EC 1.6.5.2). Catalysed by NAD(P)H dehydrogenase (quinone): nqo1; NAD(P)H dehydrogenase (quinone): wrbA; NAD(P)H dehydrogenase (quinone): BMULJ_03276.
- Glutaminyl-tRNA <=> L-Glutamyl-tRNA(Gln). Glutaminyl-tRNA + L-Glutamate + Orthophosphate + ADP <=> L-Glutamyl-tRNA(Gln) + L-Glutamine + ATP + H2O (R03905, EC 6.3.5.7). Catalysed by aspartyl-tRNA(Asn)/glutamyl-tRNA(Gln) amidotransferase subunit A: gatA (BMULJ_00126), gatA (BMULJ_00868), gatA (BMULJ_01273), gatA (BMULJ_05496); aspartyl-tRNA(Asn)/glutamyl-tRNA(Gln) amidotransferase subunit B: gatB (BMULJ_00127); aspartyl-tRNA(Asn)/glutamyl-tRNA(Gln) amidotransferase subunit C: gatC (BMULJ_00125).
- 2',3'-Cyclic CMP <=> 3'-CMP. 2',3'-Cyclic CMP + H2O <=> 3'-CMP (R03929, EC 3.1.4.16). Catalysed by 2',3'-cyclic-nucleotide 2'-phosphodiesterase / 3'-nucleotidase: cpdB.
- 3'-CMP <=> Cytidine. 3'-CMP + H2O <=> Cytidine + Orthophosphate (R02370, EC 3.1.3.6). Catalysed by 2',3'-cyclic-nucleotide 2'-phosphodiesterase / 3'-nucleotidase: cpdB; 5'/3'-nucleotidase: surE.
- 3-Hydroxyisovaleryl-CoA <=> 3-Methylcrotonyl-CoA. 3-Hydroxyisovaleryl-CoA <=> 3-Methylcrotonyl-CoA + H2O (R04137, EC 4.2.1.17). Catalysed by enoyl-CoA hydratase: paaG.
- 2-Aminoethylphosphonate <=> Phosphonoacetaldehyde. 2-Aminoethylphosphonate + Pyruvate <=> Phosphonoacetaldehyde + L-Alanine (R04152, EC 2.6.1.37). Catalysed by 2-aminoethylphosphonate-pyruvate transaminase: phnW (BMULJ_00091), BMULJ_04037, phnW (BMULJ_05106).
- (2S,3S)-3-Hydroxy-2-methylbutanoyl-CoA <=> 2-Methylbut-2-enoyl-CoA. (2S,3S)-3-Hydroxy-2-methylbutanoyl-CoA <=> 2-Methylbut-2-enoyl-CoA + H2O (R04204, EC 4.2.1.17). Catalysed by enoyl-CoA hydratase: paaG.
- 2-Methylbut-2-enoyl-CoA <=> (S)-2-Methylbutanoyl-CoA. (S)-2-Methylbutanoyl-CoA + Acceptor <=> 2-Methylbut-2-enoyl-CoA + Reduced acceptor (R03172, EC 1.3.8.7). Catalysed by acyl-CoA dehydrogenase: acd.
- O-1-Alk-1-enyl-2-acyl-sn-glycero-3-phosphoethanolamine <=> 1-Alkenyl-2-acylglycerol. O-1-Alk-1-enyl-2-acyl-sn-glycero-3-phosphoethanolamine + H2O <=> 1-Alkenyl-2-acylglycerol + Ethanolamine phosphate (R07381, EC 3.1.4.3). Catalysed by phospholipase C: plcC, BMULJ_05436.
- 4-Carboxy-4-hydroxy-2-oxoadipate <=> (1E)-4-Oxobut-1-ene-1,2,4-tricarboxylate. 4-Carboxy-4-hydroxy-2-oxoadipate <=> (1E)-4-Oxobut-1-ene-1,2,4-tricarboxylate + H2O (R04478, EC 4.2.1.83). Catalysed by 4-oxalmesaconate hydratase: BMULJ_05488.
- 3-(3-Hydroxyphenyl)propanoic acid <=> 3-(2,3-Dihydroxyphenyl)propanoate. 3-(3-Hydroxyphenyl)propanoic acid + Oxygen + NADH + H+ <=> 3-(2,3-Dihydroxyphenyl)propanoate + H2O + NAD+ (R06786, EC 1.14.13.127). Catalysed by 3-(3-hydroxy-phenyl)propionate hydroxylase: mhpA, BMULJ_05717.
- Phenylpropanoate <=> cis-3-(Carboxy-ethyl)-3,5-cyclo-hexadiene-1,2-diol. Phenylpropanoate + Oxygen + NADH + H+ <=> cis-3-(Carboxy-ethyl)-3,5-cyclo-hexadiene-1,2-diol + NAD+ (R06782, EC 1.14.12.19). Catalysed by 3-phenylpropionate/trans-cinnamate dioxygenase ferredoxin reductase component: hcaD; 3-phenylpropionate/trans-cinnamate dioxygenase ferredoxin component: hcaC.
- 5-Hydroxyindoleacetaldehyde <=> 5-Hydroxyindoleacetate. 5-Hydroxyindoleacetaldehyde + NAD+ + H2O <=> 5-Hydroxyindoleacetate + H+ + NADH (R04903, EC 1.2.1.3). Catalysed by aldehyde dehydrogenase (NAD+): BMULJ_01737, BMULJ_02384, betB, BMULJ_05456, BMULJ_05513.
- L-Selenocystathionine <=> Selenohomocysteine. L-Selenocystathionine + H2O <=> Selenohomocysteine + Ammonia + Pyruvate (R04941, EC 4.4.1.13). Catalysed by cysteine-S-conjugate beta-lyase: metC.
- Selenohomocysteine <=> L-Selenomethionine. Selenohomocysteine + 5-Methyltetrahydropteroyltri-L-glutamate <=> L-Selenomethionine + Tetrahydropteroyltri-L-glutamate (R09365, EC 2.1.1.13, 2.1.1.14). Catalysed by 5-methyltetrahydrofolate--homocysteine methyltransferase: metH; 5-methyltetrahydropteroyltriglutamate--homocysteine methyltransferase: metE.
- L-Selenomethionine <=> Selenomethionyl-tRNA(Met). ATP + L-Selenomethionine + tRNA(Met) <=> AMP + Diphosphate + Selenomethionyl-tRNA(Met) (R04773, EC 6.1.1.10). Catalysed by methionyl-tRNA synthetase: metG (BMULJ_02401).
- 2',3'-Cyclic GMP <=> Guanosine 3'-phosphate. 2',3'-Cyclic GMP + H2O <=> Guanosine 3'-phosphate (R05135, EC 3.1.4.16). Catalysed by 2',3'-cyclic-nucleotide 2'-phosphodiesterase / 3'-nucleotidase: cpdB.
- Guanosine 3'-phosphate <=> Guanosine. Guanosine 3'-phosphate + H2O <=> Guanosine + Orthophosphate (R02148, EC 3.1.3.6). Catalysed by 2',3'-cyclic-nucleotide 2'-phosphodiesterase / 3'-nucleotidase: cpdB; 5'/3'-nucleotidase: surE.
- Ethanol <=> Acetaldehyde. Ethanol + 2 Ferricytochrome c <=> 2 Ferrocytochrome c + Acetaldehyde + 2 H+ (R05198, EC 1.1.2.8). Catalysed by alcohol dehydrogenase (cytochrome c): BMULJ_05554.
- trans-3-Chloroacrylic acid <=> trans-3-Chloroallyl aldehyde. trans-3-Chloroallyl aldehyde + H2O <=> trans-3-Chloroacrylic acid + 2 H+ (R05237, EC 1.2.1.3). Catalysed by aldehyde dehydrogenase (NAD+): BMULJ_01737, BMULJ_02384, betB, BMULJ_05456, BMULJ_05513.
- trans-3-Chloroallyl aldehyde <=> trans-3-Chloro-2-propene-1-ol. trans-3-Chloro-2-propene-1-ol + NAD+ <=> trans-3-Chloroallyl aldehyde + NADH + H+ (R05233, EC 1.1.1.1). Catalysed by alcohol dehydrogenase: adh; S-(hydroxymethyl)glutathione dehydrogenase / alcohol dehydrogenase: adhC; alcohol dehydrogenase, propanol-preferring: adh.
- cis-3-Chloroacrylic acid <=> cis-3-Chloroallyl aldehyde. cis-3-Chloroallyl aldehyde + H2O <=> cis-3-Chloroacrylic acid + 2 H+ (R05238, EC 1.2.1.3). Catalysed by aldehyde dehydrogenase (NAD+): BMULJ_01737, BMULJ_02384, betB, BMULJ_05456, BMULJ_05513.
- cis-3-Chloroallyl aldehyde <=> cis-3-Chloro-2-propene-1-ol. cis-3-Chloro-2-propene-1-ol + NAD+ <=> cis-3-Chloroallyl aldehyde + NADH + H+ (R05234, EC 1.1.1.1). Catalysed by alcohol dehydrogenase: adh; S-(hydroxymethyl)glutathione dehydrogenase / alcohol dehydrogenase: adhC; alcohol dehydrogenase, propanol-preferring: adh.
- Chloroacetic acid <=> Chloroacetaldehyde. Chloroacetaldehyde + NAD+ + H2O <=> Chloroacetic acid + NADH + H+ (R05286, EC 1.2.1.3). Catalysed by aldehyde dehydrogenase (NAD+): BMULJ_01737, BMULJ_02384, betB, BMULJ_05456, BMULJ_05513.
- Chloroacetaldehyde <=> 2-Chloroethanol. 2-Chloroethanol + 2 Ferricytochrome c <=> Chloroacetaldehyde + 2 Ferrocytochrome c + 2 H+ (R05285, EC 1.1.2.8). Catalysed by alcohol dehydrogenase (cytochrome c): BMULJ_05554.
- Chloroacetic acid <=> Glycolate. Chloroacetic acid + H2O <=> Glycolate + Hydrochloric acid (R05287, EC 3.8.1.2, 3.8.1.3). Catalysed by 2-haloacid dehalogenase: BMULJ_00353, BMULJ_02021, BMULJ_03971; haloacetate dehalogenase: BMULJ_00274.
- 2-Chloromaleylacetate <=> 2-Maleylacetate. 2-Chloromaleylacetate + NADH <=> 2-Maleylacetate + NAD+ + Cl- (R05355, EC 1.3.1.32). Catalysed by maleylacetate reductase: linF.
- cis-2-Chloro-4-carboxymethylenebut-2-en-1,4-olide <=> 2-Chloromaleylacetate. cis-2-Chloro-4-carboxymethylenebut-2-en-1,4-olide + H2O <=> 2-Chloromaleylacetate (R05511, EC 3.1.1.45). Catalysed by carboxymethylenebutenolidase: BMULJ_03080, BMULJ_03691, BMULJ_05363.
- 4-Chlorophenol <=> 4-Chlorocatechol. 4-Chlorophenol + Oxygen + NADPH + H+ <=> 4-Chlorocatechol + NADP+ + H2O (R05441, EC 1.14.13.20). Catalysed by 2,4-dichlorophenol 6-monooxygenase: BMULJ_00773.
- D-Arabitol <=> D-Xylulose. D-Arabitol + NAD+ <=> D-Xylulose + NADH + H+ (R05604, EC 1.1.1.11). Catalysed by D-arabinitol 4-dehydrogenase: mtlK.
- D-Galactarate <=> 5-Dehydro-4-deoxy-D-glucarate. D-Galactarate <=> 5-Dehydro-4-deoxy-D-glucarate + H2O (R05608, EC 4.2.1.42). Catalysed by galactarate dehydratase: garD (BMULJ_05119).
- Cobalt-precorrin 3 <=> Cobalt-precorrin 4. Cobalt-precorrin 3 + S-Adenosyl-L-methionine <=> Cobalt-precorrin 4 + S-Adenosyl-L-homocysteine (R05809, EC 2.1.1.131). Catalysed by cobalt-precorrin 5A hydrolase / cobalt-factor III methyltransferase / precorrin-3B C17-methyltransferase: cobJ.
- L-Allothreonine <=> Glycine. L-Allothreonine <=> Glycine + Acetaldehyde (R06171, EC 4.1.2.48). Catalysed by threonine aldolase: ltaA.
- (R,R)-Tartaric acid <=> 2-Hydroxy-3-oxosuccinate. (R,R)-Tartaric acid + NAD+ <=> 2-Hydroxy-3-oxosuccinate + NADH + H+ (R06180, EC 1.1.1.93). Catalysed by tartrate dehydrogenase/decarboxylase / D-malate dehydrogenase: ttuC.
- 2-Fluorobenzoate <=> 2-Fluorocyclohexadiene-cis,cis-1,2-diol-1-carboxylate. 2-Fluorobenzoate + NADH + H+ + Oxygen <=> 2-Fluorocyclohexadiene-cis,cis-1,2-diol-1-carboxylate + NAD+ (R08100, EC 1.14.12.10). Catalysed by benzoate/toluate 1,2-dioxygenase subunit alpha: benA; benzoate/toluate 1,2-dioxygenase subunit beta: benB; benzoate/toluate 1,2-dioxygenase reductase component: benC.
- 3-Fluorobenzoate <=> 5-Fluorocyclohexadiene-cis,cis-1,2-diol-1-carboxylate. 3-Fluorobenzoate + NADH + H+ + Oxygen <=> 5-Fluorocyclohexadiene-cis,cis-1,2-diol-1-carboxylate + NAD+ (R08109, EC 1.14.12.10). Catalysed by benzoate/toluate 1,2-dioxygenase subunit alpha: benA; benzoate/toluate 1,2-dioxygenase subunit beta: benB; benzoate/toluate 1,2-dioxygenase reductase component: benC.
- 5-Fluorocyclohexadiene-cis,cis-1,2-diol-1-carboxylate <=> 4-Fluorocatechol. 5-Fluorocyclohexadiene-cis,cis-1,2-diol-1-carboxylate + NAD+ <=> 4-Fluorocatechol + NADH + CO2 + H+ (R08112, EC 1.3.1.25). Catalysed by dihydroxycyclohexadiene carboxylate dehydrogenase: benD.
- 4-Fluorocatechol <=> 3-Fluoro-cis,cis-muconate. 4-Fluorocatechol + Oxygen <=> 3-Fluoro-cis,cis-muconate (R08115, EC 1.13.11.1). Catalysed by catechol 1,2-dioxygenase: catA.
- 3-Fluoro-cis,cis-muconate <=> 4-Fluoromuconolactone (R08116, EC 5.5.1.1). Catalysed by muconate cycloisomerase: catB.
- 4-Fluoromuconolactone <=> 2-Maleylacetate. 4-Fluoromuconolactone + H2O <=> 2-Maleylacetate + Hydrofluoric acid (R08121, EC 3.1.1.45). Catalysed by carboxymethylenebutenolidase: BMULJ_03080, BMULJ_03691, BMULJ_05363.
- 4-Fluorobenzoate <=> 4-Fluorocyclohexadiene-cis,cis-1,2-diol-1-carboxylate. 4-Fluorobenzoate + NADH + H+ + Oxygen <=> 4-Fluorocyclohexadiene-cis,cis-1,2-diol-1-carboxylate + NAD+ (R08110, EC 1.14.12.10). Catalysed by benzoate/toluate 1,2-dioxygenase subunit alpha: benA; benzoate/toluate 1,2-dioxygenase subunit beta: benB; benzoate/toluate 1,2-dioxygenase reductase component: benC.
- 4-Fluorocyclohexadiene-cis,cis-1,2-diol-1-carboxylate <=> 4-Fluorocatechol. 4-Fluorocyclohexadiene-cis,cis-1,2-diol-1-carboxylate + NAD+ <=> 4-Fluorocatechol + NADH + CO2 + H+ (R08113, EC 1.3.1.25). Catalysed by dihydroxycyclohexadiene carboxylate dehydrogenase: benD.
- Ethanol <=> Acetaldehyde. Ethanol + Ubiquinone <=> Acetaldehyde + Ubiquinol (R09479, EC 1.1.5.5). Catalysed by alcohol dehydrogenase (quinone), cytochrome c subunit: cccA.
- FADH2 <=> FAD. FADH2 + NAD+ <=> FAD + NADH + H+ (R09748, EC 1.5.1.36). Catalysed by flavin reductase (NADH): hpaC; flavin-dependent trigonelline monooxygenase, reductase component: BMULJ_05410, BMULJ_05415.
- Reduced riboflavin <=> Riboflavin. Reduced riboflavin + NAD+ <=> Riboflavin + NADH + H+ (R09750, EC 1.5.1.36). Catalysed by flavin reductase (NADH): hpaC.
- 1D-chiro-Inositol <=> 1-Keto-D-chiro-inositol. 1D-chiro-Inositol + NAD+ <=> 1-Keto-D-chiro-inositol + NADH + H+ (R09951, EC 1.1.1.369). Catalysed by myo-inositol 2-dehydrogenase / D-chiro-inositol 1-dehydrogenase: iolG.
- 1-Keto-D-chiro-inositol <=> 2,4,6/3,5-Pentahydroxycyclohexanone (R09952, EC 5.3.99.11). Catalysed by 2-keto-myo-inositol isomerase: iolI (BMULJ_02648).
- Linamarin <=> Acetone cyanohydrin. Linamarin + H2O <=> Acetone cyanohydrin + beta-D-Glucose (R10040, EC 3.2.1.21). Catalysed by beta-glucosidase: bglX.
- 2-Dehydro-3-deoxy-L-fuconate <=> 2,4-Diketo-3-deoxy-L-fuconate. 2-Dehydro-3-deoxy-L-fuconate + NAD+ <=> 2,4-Diketo-3-deoxy-L-fuconate + NADH + H+ (R10690, EC 1.1.1.434). Catalysed by 2-dehydro-3-deoxy-L-fuconate 4-dehydrogenase: BMULJ_04922.
- Propan-2-ol <=> Acetone. Propan-2-ol + NAD+ <=> Acetone + NADH + H+ (R10703, EC 1.1.1.-). Catalysed by alcohol dehydrogenase: adh (BMULJ_05633).
- L-Allothreonine <=> L-2-Amino-3-oxobutanoic acid. L-Allothreonine + NADP+ <=> L-2-Amino-3-oxobutanoic acid + NADPH + H+ (R10851, EC 1.1.1.381). Catalysed by 3-hydroxy acid dehydrogenase / malonic semialdehyde reductase: BMULJ_00656.
- (S)-2-Aminobutanoate <=> 2-Oxobutanoate. (S)-2-Aminobutanoate + 2-Oxoglutarate <=> 2-Oxobutanoate + L-Glutamate (R10991, EC 2.6.1.42). Catalysed by branched-chain amino acid aminotransferase: BMULJ_02593.
- (S)-2-Aminobutanoate <=> gamma-L-Glutamyl-L-2-aminobutyrate. ATP + L-Glutamate + (S)-2-Aminobutanoate <=> ADP + Orthophosphate + gamma-L-Glutamyl-L-2-aminobutyrate (R10993, EC 6.3.2.2). Catalysed by glutamate---cysteine ligase: gshA.
- gamma-L-Glutamyl-L-2-aminobutyrate <=> Ophthalmate. ATP + gamma-L-Glutamyl-L-2-aminobutyrate + Glycine <=> ADP + Orthophosphate + Ophthalmate (R10994, EC 6.3.2.3). Catalysed by glutathione synthase: gshB.
- H. pylori KDO2-lipid IVA <=> Stearoyl-KDO2-lipid IVA. Octadecanoyl-[acyl-carrier protein] + H. pylori KDO2-lipid IVA <=> Stearoyl-KDO2-lipid IVA + Acyl-carrier protein (R12193, EC 2.3.1.-). Catalysed by Kdo2-lipid IVA lauroyltransferase/acyltransferase: htrB.
- Acyl-[acyl-carrier protein] <=> Acyl phosphate. Acyl-[acyl-carrier protein] + Orthophosphate <=> Acyl phosphate + Acyl-carrier protein (R12240, EC 2.3.1.274). Catalysed by phosphate acyltransferase: plsX (BMULJ_01057).
- Daidzin <=> Daidzein. Daidzin + H2O <=> Daidzein + beta-D-Glucose (R13051, EC 3.2.1.21). Catalysed by beta-glucosidase: bglX.
- beta-L-Fucopyranose <=> L-Fucono-1,5-lactone. beta-L-Fucopyranose + NADP+ <=> L-Fucono-1,5-lactone + NADPH + H+ (R13105, EC 1.1.1.435). Catalysed by L-fucose dehydrogenase: fabG (BMULJ_04919).
- Acyl-[acyl-carrier protein] + Malonyl-[acyl-carrier protein] <=> 3-Oxoacyl-[acyl-carrier protein] + CO2 + Acyl-carrier protein (R02768, EC 2.3.1.179). Catalysed by 3-oxoacyl-[acyl-carrier-protein] synthase II: fabF.

Other genes on the map:
- rip1 (BMULJ_02910): ubiquinol-cytochrome c reductase iron-sulfur subunit [K00411; EC 7.1.1.8]
- cytB (BMULJ_02909): ubiquinol-cytochrome c reductase cytochrome b subunit [K00412]
- cyt1 (BMULJ_02908): ubiquinol-cytochrome c reductase cytochrome c1 subunit [K00413]
- ybgT (BMULJ_02773): cyd operon protein [K00424; EC 7.1.1.7]
- desC (BMULJ_02472): stearoyl-CoA desaturase [K00507; EC 1.14.19.1]
- BMULJ_05277: conserved hypothetical protein [K01822; EC 5.3.3.1]
- atpF0A (BMULJ_03165): F-type H+-transporting ATPase a chain [K02108]
- atpF0B (BMULJ_03163): F-type H+-transporting ATPase b chain [K02109]
- atpF0C (BMULJ_03164): F-type H+-transporting ATPase c chain [K02110]
- atpF1A (BMULJ_03161): F-type H+-transporting ATPase alpha chain [K02111; EC 7.1.2.2, 7.2.2.1]
- atpF1B (BMULJ_03159): F-type H+-transporting ATPase beta chain [K02112; EC 7.1.2.2, 7.2.2.1]
- atpF1D (BMULJ_03162): F-type H+-transporting ATPase delta chain [K02113]
- atpF1E (BMULJ_03158): F-type H+-transporting ATPase epsilon chain [K02114]
- atpF1G (BMULJ_03160): F-type H+-transporting ATPase gamma chain [K02115]
- cox1 (BMULJ_02796): cytochrome c oxidase subunit XI assembly protein [K02258]
- coxA (BMULJ_02798): cytochrome c oxidase subunit I [K02274; EC 7.1.1.9]
- coxA (BMULJ_05760): cytochrome c oxidase subunit I [K02274; EC 7.1.1.9]
- coxB (BMULJ_02799): cytochrome c oxidase subunit II [K02275; EC 7.1.1.9]
- coxB (BMULJ_05759): cytochrome c oxidase subunit II [K02275; EC 7.1.1.9]
- coxB (BMULJ_05994): cytochrome c oxidase subunit II [K02275; EC 7.1.1.9]
- coxC (BMULJ_02794): cytochrome c oxidase subunit III [K02276; EC 7.1.1.9]
- cyoC (BMULJ_02043): cytochrome o ubiquinol oxidase subunit III [K02299]
- cyoD (BMULJ_02042): cytochrome o ubiquinol oxidase protein [K02300]
- fucU (BMULJ_05117): fucose operon FucU protein [K02431; EC 5.1.3.29]
- waaC (BMULJ_00740): heptosyltransferase I [K02841; EC 2.4.99.23]
- waaC (BMULJ_00824): heptosyltransferase I [K02841; EC 2.4.99.23]
- waaF (BMULJ_02595): heptosyltransferase II [K02843; EC 2.4.99.24]
- BMULJ_02295: putative O-antigen polymerase [K02847; EC 2.4.99.26]
- waaQ (BMULJ_02299): heptosyltransferase III [K02849; EC 2.4.99.25]
- ftsI (BMULJ_00396): cell division protein [K03587; EC 3.4.16.4]
- ftsI (BMULJ_04128): cell division protein [K03587; EC 3.4.16.4]
- mtgA (BMULJ_00466): monofunctional biosynthetic peptidoglycan transglycosylase [K03814; EC 2.4.99.28]
- vanA (BMULJ_05311): putative vanillate o-demethylase oxygenase subunit [K03862; EC 1.14.13.82]
- vanB (BMULJ_05312): vanillate monooxygenase [K03863]
- ndh (BMULJ_03272): NADH dehydrogenase [K03885; EC 1.6.5.9]
- ndh (BMULJ_03690): NADH dehydrogenase [K03885; EC 1.6.5.9]
- ndh (BMULJ_04576): NADH dehydrogenase [K03885; EC 1.6.5.9]
- mrcA (BMULJ_01925): penicillin-binding protein 1A [K05366; EC 2.4.99.28, 3.4.16.4]
- mrcA (BMULJ_02964): penicillin-binding protein 1A [K05366; EC 2.4.99.28, 3.4.16.4]
- ftsI (BMULJ_04247): peptidoglycan glycosyltransferase [K05366; EC 2.4.99.28, 3.4.16.4]
- ftsI (BMULJ_05061): peptidoglycan glycosyltransferase [K05366; EC 2.4.99.28, 3.4.16.4]
- mrcA (BMULJ_05194): penicillin-binding protein 1A [K05366; EC 2.4.99.28, 3.4.16.4]
- pbpC (BMULJ_04413): penicillin-binding protein 1C [K05367; EC 2.4.99.28]
- mrdA (BMULJ_00121): penicillin-binding protein 2 [K05515; EC 3.4.16.4]
- dacC (BMULJ_02844): D-alanyl-D-alanine carboxypeptidase [K07258; EC 3.4.16.4]
- dacB (BMULJ_02581): D-alanyl-D-alanine carboxypeptidase [K07259; EC 3.4.16.4, 3.4.21.-]
- cyt (BMULJ_02427): putative cytochrome c551/c552 [K08738]
- BMULJ_03064: putative cytochrome c-551 [K08738]
- BMULJ_05618: putative cytochrome c551/c552 [K08738]
- iucD (BMULJ_01648): lysine N6-hydroxylase [K10531; EC 1.14.13.195, 1.14.13.196]
